aromatic biogenic amine degradation (bacteria) in an organism or community that the file does not name
Subsystem of filtered-Reactions.tbl (DriesClose/Validation-PaRMMoSaHN), a genome-scale metabolic model of an organism or community that the file does not name. It holds 42 reactions and 3 genes.

- H2O + NADP + 2,5-Dioxopentanoate <=> 2 H+ + 2-Oxoglutarate + NADPH in the cytosol. 2,5-dioxopentanoate:NADP+ 5-oxidoreductase (EC 1.2.1.3, 1.1.1.70), encoded by BCPNCO_19415.
- H2O + NAD + Acetaldehyde => 2 H+ + NADH + Acetate in the cytosol. Acetaldehyde:NAD+ oxidoreductase (EC 1.2.1.3, 1.1.1.70), encoded by BCPNCO_19415.
- 2 H+ + NADH + beta-Alanine <=> H2O + NAD + 3-Aminopropanal in the cytosol. 3-aminopropanal:NAD+ oxidoreductase (EC 1.2.1.3, 1.1.1.70), encoded by BCPNCO_19415.
- H2O + NAD + D-Glyceraldehyde => 2 H+ + NADH + Glycerate in the cytosol. D-Glyceraldehyde:NAD+ oxidoreductase (EC 1.2.1.3, 1.1.1.70), encoded by BCPNCO_19415.
- H2O + NADP + 4-Aminobutanal => 2 H+ + NADPH + GABA in the cytosol. 4-Aminobutyraldehyde:NAD+ oxidoreductase (EC 1.2.1.3, 1.1.1.70), encoded by BCPNCO_19415.
- H2O + O2 + Tryptamine => H2O2 + NH3 + Indoleacetaldehyde in the cytosol. Tryptamine:oxygen oxidoreductase(deaminating)(flavin-containing) (EC 1.4.3.4, 1.4.3.9), encoded by BCPNCO_11130 or BCPNCO_11895.
- H2O + NAD + Indoleacetaldehyde <=> 2 H+ + NADH + Indoleacetate in the cytosol. Indole-3-acetaldehyde:NAD+ oxidoreductase (EC 1.2.1.3, 1.1.1.70), encoded by BCPNCO_19415.
- H2O + O2 + Tyramine => H2O2 + NH3 + 4-Hydroxyphenylacetaldehyde in the cytosol. Tyramine:oxygen oxidoreductase(deaminating)(flavin-containing) (EC 1.4.3.4, 1.4.3.9), encoded by BCPNCO_11130 or BCPNCO_11895.
- H2O + O2 + Aminoacetone => H2O2 + NH3 + 2-Oxopropanal in the cytosol. Aminoacetone:oxygen oxidoreductase(deaminating)(flavin-containing) (EC 1.4.3.4, 1.4.3.9), encoded by BCPNCO_11130 or BCPNCO_11895.
- H2O + NAD + 2-Oxopropanal => 2 H+ + Pyruvate + NADH in the cytosol. ALDEHYDE DEHYDROGENASE (EC 1.2.1.3, 1.1.1.70), encoded by BCPNCO_19415.
- H2O + O2 + Arterenol => H2O2 + NH3 + 3,4-Dihydroxymandelaldehyde in the cytosol. 4-[(1R)-2-Amino-1-hydroxyethyl]-1,2-benzenediol:oxygen oxidoreductase(deaminating)(flavin-containing) (EC 1.4.3.4, 1.4.3.9), encoded by BCPNCO_11130 or BCPNCO_11895.
- H2O + NAD + 3,4-Dihydroxymandelaldehyde <=> 2 H+ + NADH + Dihydroxymandelic acid in the cytosol. 3,4-Dihydroxymandelaldehyde:NAD+ oxidoreductase (EC 1.2.1.3, 1.1.1.70), encoded by BCPNCO_19415.
- H2O + NAD + 4-Aminobutanal => 2 H+ + NADH + GABA in the cytosol. 4-aminobutanal:NAD+ 1-oxidoreductase (EC 1.2.1.3, 1.1.1.70), encoded by BCPNCO_19415.
- H2O + O2 + Phenethylamine => H2O2 + NH3 + alpha-Tolualdehyde in the cytosol. Phenethylamine:oxygen oxidoreductase (deaminating) (EC 1.4.3.4, 1.4.3.9), encoded by BCPNCO_11130 or BCPNCO_11895.
- H2O + O2 + Serotonin => H2O2 + NH3 + 5-Hydroxyindoleacetaldehyde in the cytosol. 5-Hydroxytryptamine:oxygen oxidoreductase(deaminating)(flavin-containing) (EC 1.4.3.4, 1.4.3.9), encoded by BCPNCO_11130 or BCPNCO_11895.
- H2O + NAD + 5-Hydroxyindoleacetaldehyde <=> 2 H+ + NADH + 5-Hydroxyindoleacetate in the cytosol. 5-Hydroxyindoleacetaldehyde:NAD+ oxidoreductase (EC 1.2.1.3, 1.1.1.70), encoded by BCPNCO_19415.
- H2O + O2 + L-Adrenaline => H2O2 + 3,4-Dihydroxymandelaldehyde + Methanamine in the cytosol. 4-[(1R)-1-Hydroxy-2-(methylamino)ethyl]-1,2-benzenediol:oxygen oxidoreductase(deaminating)(flavin-containing) (EC 1.4.3.4, 1.4.3.9), encoded by BCPNCO_11130 or BCPNCO_11895.
- H2O + NAD + 2-Propyn-1-al <=> 2 H+ + NADH + Propynoate in the cytosol. 2-Propyn-1-al:NAD+ oxidoreductase (EC 1.2.1.3, 1.1.1.70), encoded by BCPNCO_19415.
- 2 H2O + NAD + Glucurone => 3 H+ + NADH + D-Glucarate in the cytosol. D-Glucuronolactone:NAD+ oxidoreductase (EC 1.2.1.3, 1.1.1.70), encoded by BCPNCO_19415.
- H2O + NAD + 4-Trimethylammoniobutanal <=> 2 H+ + NADH + gamma-butyrobetaine in the cytosol. 4-Trimethylammoniobutanal:NAD+ 1-oxidoreductase (EC 1.2.1.3, 1.1.1.70), encoded by BCPNCO_19415.
- H2O + NAD + 3-Oxo-2-methylpropanoate <=> 2 H+ + NADH + Methylmalonate in the cytosol. (S)-Methylmalonate semialdehyde:NAD+ oxidoreductase (EC 1.2.1.3, 1.1.1.70), encoded by BCPNCO_19415.
- H2O + O2 + N-Acetylputrescine => H2O2 + NH3 + N4-Acetylaminobutanal in the cytosol. N-Acetylputrescine:oxygen oxidoreductase(deaminating)(flavin-containing) (EC 1.4.3.4, 1.4.3.9), encoded by BCPNCO_11130 or BCPNCO_11895.
- H2O + NAD + N4-Acetylaminobutanal <=> 2 H+ + NADH + 4-Acetamidobutanoate in the cytosol. N4-Acetylaminobutanal:NAD+ oxidoreductase (EC 1.2.1.3, 1.1.1.70), encoded by BCPNCO_19415.
- H2O + NAD + Imidazole acetaldehyde <=> 2 H+ + NADH + 4-Imidazoleacetate in the cytosol. Imidazole acetaldehyde:NAD+ oxidoreductase (EC 1.2.1.3, 1.1.1.70), encoded by BCPNCO_19415.
- H2O + O2 + Dopamine => H2O2 + NH3 + Protocatechuatealdehyde in the cytosol. 4-(2-Aminoethyl)-1,2-benzenediol:oxygen oxidoreductase(deaminating)(flavin-containing) (EC 1.4.3.4, 1.4.3.9), encoded by BCPNCO_11130 or BCPNCO_11895.
- H2O + NAD + Protocatechuatealdehyde <=> 2 H+ + NADH + Homoprotocatechuate in the cytosol. 3,4-Dihydroxyphenylacetaldehyde:NAD+ oxidoreductase (EC 1.2.1.3, 1.1.1.70), encoded by BCPNCO_19415.
- H2O + NAD + 3alpha,7alpha-Dihydroxy-5beta-cholestan-26-al <=> 2 H+ + NADH + 3alpha,7alpha-Dihydroxy-5beta-cholestanate in the cytosol. 3alpha,7alpha-Dihydroxy-5beta-cholestan-26-al:NAD+ oxidoreductase (EC 1.2.1.3, 1.1.1.70), encoded by BCPNCO_19415.
- H2O + O2 + 3-Methylhistamine => H2O2 + NH3 + Methylimidazoleacetaldehyde in the cytosol. N-Methylhistamine:oxygen oxidoreductase (deaminating) (copper-containing) (EC 1.4.3.4, 1.4.3.9), encoded by BCPNCO_11130 or BCPNCO_11895.
- H2O + O2 + 3-Methoxytyramine => H2O2 + NH3 + 3-Methoxy-4-hydroxyphenylacetaldehyde in the cytosol. 3-Methoxytyramine:oxygen oxidoreductase (deaminating) (copper-containing) (EC 1.4.3.4, 1.4.3.9), encoded by BCPNCO_11130 or BCPNCO_11895.
- H2O + O2 + L-Normetanephrine => H2O2 + NH3 + 3-Methoxy-4-hydroxyphenylglycolaldehyde in the cytosol. L-Normetanephrine:oxygen oxidoreductase (deaminating) (copper-containing) (EC 1.4.3.4, 1.4.3.9), encoded by BCPNCO_11130 or BCPNCO_11895.
- H2O + NAD + 3-Methoxy-4-hydroxyphenylglycolaldehyde <=> 2 H+ + NADH + Vanillylmandelic acid in the cytosol. 3-Methoxy-4-hydroxyphenylglycolaldehyde:NAD+ oxidoreductase (EC 1.2.1.3, 1.1.1.70), encoded by BCPNCO_19415.
- H2O + O2 + L-Metanephrine => H2O2 + Methanamine + 3-Methoxy-4-hydroxyphenylglycolaldehyde in the cytosol. L-Metanephrine:oxygen oxidoreductase (deaminating) (flavin-containing) (EC 1.4.3.4, 1.4.3.9), encoded by BCPNCO_11130 or BCPNCO_11895.
- O2 + 3-Hydroxykynurenamine => H2O2 + NH3 + Quinoline-4,8-diol in the cytosol. 3-Hydroxykynurenamine:oxygen oxidoreductase(deaminating)(flavin-containing) (EC 1.4.3.4, 1.4.3.9), encoded by BCPNCO_11130 or BCPNCO_11895.
- O2 + 5-Hydroxykynurenamine => H2O2 + NH3 + Quinoline-4,6-diol in the cytosol. 5-Hydroxykynurenamine:oxygen oxidoreductase(deaminating)(flavin-containing) (EC 1.4.3.4, 1.4.3.9), encoded by BCPNCO_11130 or BCPNCO_11895.
- H2O + NAD + 2-Chloroethanal <=> 2 H+ + NADH + Chloroacetic acid in the cytosol. Chloroacetaldehyde:NAD+ oxidoreductase (EC 1.2.1.3, 1.1.1.70), encoded by BCPNCO_19415.
- H2O + NAD + Perillaldehyde <=> 2 H+ + NADH + Perillic acid in the cytosol. Aldehyde:NAD+ oxidoreductase (EC 1.2.1.3, 1.1.1.70), encoded by BCPNCO_19415.
- H2O + NAD + octanal <=> 2 H+ + NADH + octanoate in the cytosol. 1-octanal dehydrogenase (NAD+) (EC 1.2.1.3, 1.1.1.70), encoded by BCPNCO_19415.
- H2O + O2 + Didemethylcitalopram => H2O2 + NH3 + Citalopram aldehyde in the cytosol. didemethylcitalopram:oxygen oxidoreductase(deaminating)(flavin-containing) (EC 1.4.3.4, 1.4.3.9), encoded by BCPNCO_11130 or BCPNCO_11895.
- H2O + O2 + Citalopram => H2O2 + Citalopram aldehyde + (CH3)2NH in the cytosol. Citalopram:oxygen oxidoreductase(deaminating)(flavin-containing) (EC 1.4.3.4, 1.4.3.9), encoded by BCPNCO_11130 or BCPNCO_11895.
- H2O + O2 + Demethylcitalopram => H2O2 + Methanamine + Citalopram aldehyde in the cytosol. Demethylcitalopram:oxygen oxidoreductase(deaminating)(flavin-containing) (EC 1.4.3.4, 1.4.3.9), encoded by BCPNCO_11130 or BCPNCO_11895.
- H2O + NADP + Acetaldehyde => 2 H+ + NADPH + Acetate in the cytosol. aldehyde dehydrogenase, putative / antiquitin, putative (EC 1.2.1.3, 1.1.1.70), encoded by BCPNCO_19415.
- H2O + NAD + 3-Butyn-1-al <=> 2 H+ + NADH + 3-Butynoate in the cytosol. 3-Butyn-1-al:NAD+ oxidoreductase (EC 1.2.1.3, 1.1.1.70), encoded by BCPNCO_19415.